Pathway: Metabolic pathways - Python bivittatus (Burmese python) (part 3 of 14)
KEGG pathway pbi01100
Organism: Python bivittatus (Burmese python) (Eukaryotes > Animals > Reptiles > Squamata)
Projected from a reference pathway through KEGG orthologs, so not all of it need apply to this organism.

[N-glycan biosynthesis, complex type (module M00075, complete in this genome)]
Step 9: (Gal)2 (GlcNAc)4 (LFuc)1 (Man)3 (Asn)1 <=> DS 3. 2 CMP-N-acetylneuraminate + G00017 <=> 2 CMP + DS 3 (R05990, EC 2.4.3.1). Catalysed by beta-galactoside alpha-2,6-sialyltransferase (sialyltransferase 1): 103050106, ST6GAL1 (103061620).

[Adenine ribonucleotide degradation, AMP => Urate (module M00958, complete in this genome)]
Step 1: AMP <=> IMP. AMP + H2O <=> IMP + Ammonia (R00181, EC 3.5.4.6). Catalysed by AMP deaminase: AMPD3 (103054576), AMPD1 (103066047), AMPD2 (103067156).
Step 2: IMP <=> Inosine. IMP + H2O <=> Inosine + Orthophosphate (R01126, EC 3.1.3.5). Catalysed by 5'-nucleotidase: NT5C1A (103048720), NT5M (103063664), NT5C2 (103064012), NT5C1B (103065373), NT5C (103066426); 5'-nucleotidase: NT5E (103061345).
Step 3: From the substrate of step 1: AMP <=> Adenosine. AMP + H2O <=> Adenosine + Orthophosphate (R00183, EC 3.1.3.5). Catalysed by 5'-nucleotidase: NT5C1A, NT5M, NT5C2, NT5C1B, NT5C; 5'-nucleotidase: NT5E.
Step 4: Adenosine <=> Inosine. Adenosine + H2O <=> Inosine + Ammonia (R01560, EC 3.5.4.4). Catalysed by adenosine deaminase: ADA (103059230); purine-nucleoside/S-methyl-5'-thioadenosine phosphorylase / adenosine deaminase: LACC1; adenosine deaminase CECR1: ADA2 (103051922).
Step 5: Inosine <=> Hypoxanthine. Inosine + Orthophosphate <=> Hypoxanthine + alpha-D-Ribose 1-phosphate (R01863, EC 2.4.2.1). Catalysed by purine-nucleoside phosphorylase: PNP (103057964); purine-nucleoside/S-methyl-5'-thioadenosine phosphorylase / adenosine deaminase: LACC1.
Step 6: Hypoxanthine <=> Xanthine. Hypoxanthine + NAD+ + H2O <=> Xanthine + NADH + H+ (R01768, EC 1.17.1.4). Catalysed by xanthine dehydrogenase/oxidase: XDH (103056546). Alternatively: Hypoxanthine + Oxygen + H2O <=> Xanthine + Hydrogen peroxide (R01769, EC 1.17.3.2). Catalysed by xanthine dehydrogenase/oxidase: XDH.
Step 7: Xanthine <=> Urate. Xanthine + NAD+ + H2O <=> Urate + NADH + H+ (R02103, EC 1.17.1.4). Catalysed by xanthine dehydrogenase/oxidase: XDH. Alternatively: Xanthine + H2O + Oxygen <=> Urate + Hydrogen peroxide (R02107, EC 1.17.3.2). Catalysed by xanthine dehydrogenase/oxidase: XDH.

[Deoxyribonucleotide biosynthesis, ADP/GDP/CDP/UDP => dATP/dGTP/dCTP/dUTP (module M00053, complete in this genome)]
Step 1: ADP <=> dADP. dADP + Thioredoxin disulfide + H2O <=> Thioredoxin + ADP (R02017, EC 1.17.4.1). Catalysed by ribonucleoside-diphosphate reductase subunit M1: RRM1 (103055237); ribonucleoside-diphosphate reductase subunit M2: RRM2 (103049984), RRM2B (103062671).
Step 2: dADP <=> dATP. ATP + dADP <=> ADP + dATP (R01137, EC 2.7.4.6). Catalysed by nucleoside-diphosphate kinase: NME4 (103055318), NME6 (103056440), 103059065, NME7 (103060958), NME3 (103064683); adenylate/nucleoside-diphosphate kinase: AK9 (103057116).
Step 3: New starting compound: GDP <=> dGDP. dGDP + Thioredoxin disulfide + H2O <=> GDP + Thioredoxin (R02019, EC 1.17.4.1). Catalysed by ribonucleoside-diphosphate reductase subunit M1: RRM1; ribonucleoside-diphosphate reductase subunit M2: RRM2, RRM2B.
Step 4: dGDP <=> dGTP. ATP + dGDP <=> ADP + dGTP (R01857, EC 2.7.4.6). Catalysed by nucleoside-diphosphate kinase: NME4, NME6, 103059065, NME7, NME3; adenylate/nucleoside-diphosphate kinase: AK9.
Step 5: New starting compound: CDP <=> dCDP. dCDP + Thioredoxin disulfide + H2O <=> Thioredoxin + CDP (R02024, EC 1.17.4.1). Catalysed by ribonucleoside-diphosphate reductase subunit M1: RRM1; ribonucleoside-diphosphate reductase subunit M2: RRM2, RRM2B.
Step 6: dCDP <=> dCTP. ATP + dCDP <=> ADP + dCTP (R02326, EC 2.7.4.6). Catalysed by nucleoside-diphosphate kinase: NME4, NME6, 103059065, NME7, NME3; adenylate/nucleoside-diphosphate kinase: AK9.
Step 7: New starting compound: UDP <=> dUDP. dUDP + Thioredoxin disulfide + H2O <=> Thioredoxin + UDP (R02018, EC 1.17.4.1). Catalysed by ribonucleoside-diphosphate reductase subunit M1: RRM1; ribonucleoside-diphosphate reductase subunit M2: RRM2, RRM2B.
Step 8: dUDP <=> dUTP. ATP + dUDP <=> ADP + dUTP (R02331, EC 2.7.4.6). Catalysed by nucleoside-diphosphate kinase: NME4, NME6, 103059065, NME7, NME3; adenylate/nucleoside-diphosphate kinase: AK9.

[Glucuronate pathway (uronate pathway) (module M00014, complete in this genome)]
Step 1: UDP-glucose <=> UDP-glucuronate. UDP-glucose + H2O + 2 NAD+ <=> UDP-glucuronate + 2 NADH + 2 H+ (R00286, EC 1.1.1.22). Catalysed by UDPglucose 6-dehydrogenase: UGDH (103054163).
Step 2: UDP-glucuronate <=> beta-D-Glucuronoside. UDP-glucuronate + ROH <=> UDP + beta-D-Glucuronoside (R01383, EC 2.4.1.17). Catalysed by glucuronosyltransferase: UGT2A2 (103057215), 103068173.
Step 3: beta-D-Glucuronoside <=> D-Glucuronate. H2O + beta-D-Glucuronoside <=> D-Glucuronate + Alcohol (R01478, EC 3.2.1.31). Catalysed by beta-glucuronidase: GUSB (103064207); klotho: KL (103051072).
Step 4: D-Glucuronate <=> L-Gulonate. L-Gulonate + NADP+ <=> D-Glucuronate + NADPH + H+ (R01481, EC 1.1.1.2). Catalysed by alcohol dehydrogenase (NADP+): AKR1A1 (103067202).
Step 5: L-Gulonate <=> 3-Dehydro-L-gulonate. L-Gulonate + NAD+ <=> 3-Dehydro-L-gulonate + NADH + H+ (R02640, EC 1.1.1.45). Catalysed by L-gulonate 3-dehydrogenase: CRYL1 (103051802).
Step 6: 3-Dehydro-L-gulonate <=> L-Xylulose. Reaction R01905. No gene is listed for this step.
Step 7: L-Xylulose <=> Xylitol. Xylitol + NADP+ <=> L-Xylulose + NADPH + H+ (R01904, EC 1.1.1.10). Catalysed by L-xylulose reductase: DCXR (103065098).
Step 8: Xylitol <=> D-Xylulose. Xylitol + NAD+ <=> D-Xylulose + NADH + H+ (R01896, EC 1.1.1.14). Catalysed by L-iditol 2-dehydrogenase: SORD (103059309).
Step 9: D-Xylulose <=> D-Xylulose 5-phosphate. ATP + D-Xylulose <=> ADP + D-Xylulose 5-phosphate (R01639, EC 2.7.1.17). Catalysed by xylulokinase: XYLB (103051807).

[Heparan sulfate degradation (module M00078, complete in this genome)]
Step 1: Heparan sulfate <=> (GlcA)2 (GlcN)1 (GlcNAc)1 (LIdoA)1 (S)4. Heparan sulfate + H2O <=> Heparan sulfate + G13034 (R07811, EC 3.2.1.166, 3.2.1.-). Catalysed by heparanase: HPSE (103050955); heparanase 2: HPSE2 (103059374).
Step 2: (GlcA)2 (GlcN)1 (GlcNAc)1 (LIdoA)1 (S)4 <=> (GlcA)2 (GlcN)1 (GlcNAc)1 (LIdoA)1 (S)3. G13034 + H2O <=> G13035 + Sulfate (R07812, EC 3.1.6.13). Catalysed by iduronate 2-sulfatase: IDS (103053966).
Step 3: (GlcA)2 (GlcN)1 (GlcNAc)1 (LIdoA)1 (S)3 <=> (GlcA)2 (GlcN)1 (GlcNAc)1 (S)3. G13035 + H2O <=> G13036 + L-Iduronic acid (R07813, EC 3.2.1.76). Catalysed by L-iduronidase: IDUA (103061358).
Step 4: (GlcA)2 (GlcN)1 (GlcNAc)1 (S)3 <=> (GlcA)2 (GlcN)1 (GlcNAc)1 (S)2. G13036 + H2O <=> G13037 + Sulfate (R07814, EC 3.10.1.1). Catalysed by N-sulfoglucosamine sulfohydrolase: SGSH (103064462).
Step 5: (GlcA)2 (GlcN)1 (GlcNAc)1 (S)2 <=> (GlcA)2 (GlcNAc)2 (S)2. Acetyl-CoA + G13037 <=> CoA + G13038 (R07815, EC 2.3.1.78). Catalysed by heparan-alpha-glucosaminide N-acetyltransferase: HGSNAT (103067626).
Step 6: (GlcA)2 (GlcNAc)2 (S)2 <=> (GlcA)2 (GlcNAc)1 (S)2. G13038 + H2O <=> G13039 + N-Acetyl-D-glucosamine (R07816, EC 3.2.1.50). Catalysed by alpha-N-acetylglucosaminidase: NAGLU (103047983).
Step 7: (GlcA)2 (GlcNAc)1 (S)2 <=> (GlcA)2 (GlcNAc)1 (S)1. Reaction R07817. No gene is listed for this step.
Step 8: (GlcA)2 (GlcNAc)1 (S)1 <=> (GlcA)1 (GlcNAc)1 (S)1. G13040 + H2O <=> G09660 + D-Glucuronate (R07818, EC 3.2.1.31). Catalysed by beta-glucuronidase: GUSB.
Step 9: (GlcA)1 (GlcNAc)1 (S)1 <=> (GlcA)1 (GlcNAc)1. G09660 + H2O <=> G02632 + Sulfate (R07819, EC 3.1.6.14). Catalysed by N-acetylglucosamine-6-sulfatase: GNS (103049496), 103051498.

[beta-Oxidation, peroxisome, VLCFA (module M00861, complete in this genome)]
Step 1: (6Z,9Z,12Z,15Z,18Z,21Z)-Tetracosahexaenoyl-CoA => (2E,6Z,9Z,12Z,15Z,18Z,21Z)-Tetracosaheptaenoyl-CoA. (6Z,9Z,12Z,15Z,18Z,21Z)-Tetracosahexaenoyl-CoA + Oxygen <=> (2E,6Z,9Z,12Z,15Z,18Z,21Z)-Tetracosaheptaenoyl-CoA + Hydrogen peroxide (R07934, EC 1.3.3.6). Catalysed by acyl-CoA oxidase: ACOX1, ACOX3.
Step 2: (2E,6Z,9Z,12Z,15Z,18Z,21Z)-Tetracosaheptaenoyl-CoA => (3R,6Z,9Z,12Z,15Z,18Z,21Z)-3-Hydroxytetracosahexaenoyl-CoA. (3R,6Z,9Z,12Z,15Z,18Z,21Z)-3-Hydroxytetracosahexaenoyl-CoA <=> (2E,6Z,9Z,12Z,15Z,18Z,21Z)-Tetracosaheptaenoyl-CoA + H2O (R07935, EC 4.2.1.119). Catalysed by (3R)-3-hydroxyacyl-CoA dehydrogenase / 3a,7a,12a-trihydroxy-5b-cholest-24-enoyl-CoA hydratase / enoyl-CoA hydratase 2: HSD17B4 (103063870).
Step 3: (3R,6Z,9Z,12Z,15Z,18Z,21Z)-3-Hydroxytetracosahexaenoyl-CoA => (6Z,9Z,12Z,15Z,18Z,21Z)-3-Oxotetracosahexaenoyl-CoA. (3R,6Z,9Z,12Z,15Z,18Z,21Z)-3-Hydroxytetracosahexaenoyl-CoA + NAD+ <=> (6Z,9Z,12Z,15Z,18Z,21Z)-3-Oxotetracosahexaenoyl-CoA + NADH + H+ (R07936, EC 1.1.1.-). Catalysed by (3R)-3-hydroxyacyl-CoA dehydrogenase / 3a,7a,12a-trihydroxy-5b-cholest-24-enoyl-CoA hydratase / enoyl-CoA hydratase 2: HSD17B4.
Step 4: (6Z,9Z,12Z,15Z,18Z,21Z)-3-Oxotetracosahexaenoyl-CoA => (4Z,7Z,10Z,13Z,16Z,19Z)-Docosahexaenoyl-CoA. (4Z,7Z,10Z,13Z,16Z,19Z)-Docosahexaenoyl-CoA + Acetyl-CoA <=> CoA + (6Z,9Z,12Z,15Z,18Z,21Z)-3-Oxotetracosahexaenoyl-CoA (R07937, EC 2.3.1.16, 2.3.1.176). Catalysed by acetyl-CoA acyltransferase 1: ACAA1; sterol carrier protein 2: SCP2 (103053379).
Step 5: New starting compound: (6Z,9Z,12Z,15Z,18Z)-Tetracosapentaenoyl-CoA => (2E,6Z,9Z,12Z,15Z,18Z)-Tetracosahexaenoyl-CoA. (6Z,9Z,12Z,15Z,18Z)-Tetracosapentaenoyl-CoA + Oxygen <=> (2E,6Z,9Z,12Z,15Z,18Z)-Tetracosahexaenoyl-CoA + Hydrogen peroxide (R07950, EC 1.3.3.6). Catalysed by acyl-CoA oxidase: ACOX1, ACOX3.
Step 6: (2E,6Z,9Z,12Z,15Z,18Z)-Tetracosahexaenoyl-CoA => (3R,6Z,9Z,12Z,15Z,18Z)-3-Hydroxytetracosapentaenoyl-CoA. (3R,6Z,9Z,12Z,15Z,18Z)-3-Hydroxytetracosapentaenoyl-CoA <=> (2E,6Z,9Z,12Z,15Z,18Z)-Tetracosahexaenoyl-CoA + H2O (R07951, EC 4.2.1.119). Catalysed by (3R)-3-hydroxyacyl-CoA dehydrogenase / 3a,7a,12a-trihydroxy-5b-cholest-24-enoyl-CoA hydratase / enoyl-CoA hydratase 2: HSD17B4.
Step 7: (3R,6Z,9Z,12Z,15Z,18Z)-3-Hydroxytetracosapentaenoyl-CoA => (6Z,9Z,12Z,15Z,18Z)-3-Oxotetracosapentaenoyl-CoA. (3R,6Z,9Z,12Z,15Z,18Z)-3-Hydroxytetracosapentaenoyl-CoA + NAD+ <=> (6Z,9Z,12Z,15Z,18Z)-3-Oxotetracosapentaenoyl-CoA + NADH + H+ (R07952, EC 1.1.1.-). Catalysed by (3R)-3-hydroxyacyl-CoA dehydrogenase / 3a,7a,12a-trihydroxy-5b-cholest-24-enoyl-CoA hydratase / enoyl-CoA hydratase 2: HSD17B4.
Step 8: (6Z,9Z,12Z,15Z,18Z)-3-Oxotetracosapentaenoyl-CoA => (4Z,7Z,10Z,13Z,16Z)-Docosapentaenoyl-CoA. (4Z,7Z,10Z,13Z,16Z)-Docosapentaenoyl-CoA + Acetyl-CoA <=> CoA + (6Z,9Z,12Z,15Z,18Z)-3-Oxotetracosapentaenoyl-CoA (R07953, EC 2.3.1.16, 2.3.1.176). Catalysed by acetyl-CoA acyltransferase 1: ACAA1; sterol carrier protein 2: SCP2.

[Heme biosynthesis, animals and fungi, glycine => heme (module M00868, complete in this genome)]
Step 1: Glycine <=> 5-Aminolevulinate. Succinyl-CoA + Glycine <=> 5-Aminolevulinate + CoA + CO2 (R00830, EC 2.3.1.37). Catalysed by 5-aminolevulinate synthase: ALAS2 (103059716), ALAS1 (103063603).
Step 2: 5-Aminolevulinate <=> Porphobilinogen. 2 5-Aminolevulinate <=> Porphobilinogen + 2 H2O (R00036, EC 4.2.1.24). Catalysed by porphobilinogen synthase: 103050104.
Step 3: Porphobilinogen <=> Hydroxymethylbilane. 4 Porphobilinogen + H2O <=> Hydroxymethylbilane + 4 Ammonia (R00084, EC 2.5.1.61). Catalysed by hydroxymethylbilane synthase: HMBS (103060414).
Step 4: Hydroxymethylbilane <=> Uroporphyrinogen III. Hydroxymethylbilane <=> Uroporphyrinogen III + H2O (R03165, EC 4.2.1.75). Catalysed by uroporphyrinogen-III synthase: UROS (103064774).
Step 5: Uroporphyrinogen III <=> Coproporphyrinogen III. Uroporphyrinogen III <=> Coproporphyrinogen III + 4 CO2 (R03197, EC 4.1.1.37). Catalysed by uroporphyrinogen decarboxylase: UROD (103063771).
Step 6: Coproporphyrinogen III <=> Protoporphyrinogen IX. Coproporphyrinogen III + Oxygen <=> Protoporphyrinogen IX + 2 CO2 + 2 H2O (R03220, EC 1.3.3.3). Catalysed by coproporphyrinogen III oxidase: CPOX (103050922).
Step 7: Protoporphyrinogen IX <=> Protoporphyrin. Protoporphyrinogen IX + 3 Oxygen <=> Protoporphyrin + 3 Hydrogen peroxide (R03222, EC 1.3.3.4). Catalysed by protoporphyrinogen/coproporphyrinogen III oxidase: PPOX (103063413).
Step 8: Protoporphyrin <=> Heme. Protoporphyrin + Fe2+ <=> Heme + 2 H+ (R00310, EC 4.98.1.1). Catalysed by protoporphyrin/coproporphyrin ferrochelatase: FECH (103066262).

[beta-Oxidation, peroxisome, tri/dihydroxycholestanoyl-CoA => choloyl/chenodeoxycholoyl-CoA (module M00862, complete in this genome)]
Step 1: (25S)-3alpha,7alpha,12alpha-Trihydroxy-5beta-cholestan-26-oyl-CoA <=> (24E)-3alpha,7alpha,12alpha-Trihydroxy-5beta-cholest-24-enoyl-CoA. (25S)-3alpha,7alpha,12alpha-Trihydroxy-5beta-cholestan-26-oyl-CoA + Acceptor <=> (24E)-3alpha,7alpha,12alpha-Trihydroxy-5beta-cholest-24-enoyl-CoA + Reduced acceptor (R08735, EC 1.17.99.3). Catalysed by 3alpha,7alpha,12alpha-trihydroxy-5beta-cholestanoyl-CoA 24-hydroxylase: ACOX2 (103062545).
Step 2: (24E)-3alpha,7alpha,12alpha-Trihydroxy-5beta-cholest-24-enoyl-CoA <=> (24R,25R)-3alpha,7alpha,12alpha,24-Tetrahydroxy-5beta-cholestanoyl-CoA. (24R,25R)-3alpha,7alpha,12alpha,24-Tetrahydroxy-5beta-cholestanoyl-CoA <=> (24E)-3alpha,7alpha,12alpha-Trihydroxy-5beta-cholest-24-enoyl-CoA + H2O (R04813, EC 4.2.1.107). Catalysed by (3R)-3-hydroxyacyl-CoA dehydrogenase / 3a,7a,12a-trihydroxy-5b-cholest-24-enoyl-CoA hydratase / enoyl-CoA hydratase 2: HSD17B4.
Step 3: (24R,25R)-3alpha,7alpha,12alpha,24-Tetrahydroxy-5beta-cholestanoyl-CoA <=> 3alpha,7alpha,12alpha-Trihydroxy-5beta-24-oxocholestanoyl-CoA. (24R,25R)-3alpha,7alpha,12alpha,24-Tetrahydroxy-5beta-cholestanoyl-CoA + NAD+ <=> 3alpha,7alpha,12alpha-Trihydroxy-5beta-24-oxocholestanoyl-CoA + NADH + H+ (R04812, EC 1.1.1.-). Catalysed by (3R)-3-hydroxyacyl-CoA dehydrogenase / 3a,7a,12a-trihydroxy-5b-cholest-24-enoyl-CoA hydratase / enoyl-CoA hydratase 2: HSD17B4.
Step 4: 3alpha,7alpha,12alpha-Trihydroxy-5beta-24-oxocholestanoyl-CoA <=> Choloyl-CoA. Propanoyl-CoA + Choloyl-CoA <=> CoA + 3alpha,7alpha,12alpha-Trihydroxy-5beta-24-oxocholestanoyl-CoA (R03719, EC 2.3.1.176). Catalysed by sterol carrier protein 2: SCP2.
Step 5: New starting compound: (25S)-3alpha,7alpha-Dihydroxy-5beta-cholestanoyl-CoA <=> (24E)-3alpha,7alpha-Dihydroxy-5beta-cholest-24-enoyl-CoA. (25S)-3alpha,7alpha-Dihydroxy-5beta-cholestanoyl-CoA + Acceptor <=> (24E)-3alpha,7alpha-Dihydroxy-5beta-cholest-24-enoyl-CoA + Reduced acceptor (R08740, EC 1.17.99.3). Catalysed by 3alpha,7alpha,12alpha-trihydroxy-5beta-cholestanoyl-CoA 24-hydroxylase: ACOX2.
Step 6: (24E)-3alpha,7alpha-Dihydroxy-5beta-cholest-24-enoyl-CoA <=> (24R,25R)-3alpha,7alpha,24-Trihydroxy-5beta-cholestanoyl-CoA. (24E)-3alpha,7alpha-Dihydroxy-5beta-cholest-24-enoyl-CoA + H2O <=> (24R,25R)-3alpha,7alpha,24-Trihydroxy-5beta-cholestanoyl-CoA (R04809, EC 4.2.1.107). Catalysed by (3R)-3-hydroxyacyl-CoA dehydrogenase / 3a,7a,12a-trihydroxy-5b-cholest-24-enoyl-CoA hydratase / enoyl-CoA hydratase 2: HSD17B4.
Step 7: (24R,25R)-3alpha,7alpha,24-Trihydroxy-5beta-cholestanoyl-CoA <=> 3alpha,7alpha-Dihydroxy-5beta-24-oxocholestanoyl-CoA. (24R,25R)-3alpha,7alpha,24-Trihydroxy-5beta-cholestanoyl-CoA + NAD+ <=> 3alpha,7alpha-Dihydroxy-5beta-24-oxocholestanoyl-CoA + NADH + H+ (R04810, EC 1.1.1.-). Catalysed by (3R)-3-hydroxyacyl-CoA dehydrogenase / 3a,7a,12a-trihydroxy-5b-cholest-24-enoyl-CoA hydratase / enoyl-CoA hydratase 2: HSD17B4.
Step 8: 3alpha,7alpha-Dihydroxy-5beta-24-oxocholestanoyl-CoA <=> Chenodeoxycholoyl-CoA. Propanoyl-CoA + Chenodeoxycholoyl-CoA <=> CoA + 3alpha,7alpha-Dihydroxy-5beta-24-oxocholestanoyl-CoA (R04811, EC 2.3.1.176). Catalysed by sterol carrier protein 2: SCP2.

[NAD biosynthesis, tryptophan => quinolinate => NAD (module M00912, complete in this genome)]
Step 1: L-Tryptophan <=> L-Formylkynurenine. L-Tryptophan + Oxygen <=> L-Formylkynurenine (R00678, EC 1.13.11.11, 1.13.11.52). Catalysed by tryptophan 2,3-dioxygenase: TDO2 (103049843); indoleamine 2,3-dioxygenase: IDO2 (103053378).
Step 2: L-Formylkynurenine <=> L-Kynurenine. L-Formylkynurenine + H2O <=> Formate + L-Kynurenine (R01959, EC 3.5.1.9). Catalysed by arylformamidase: AFMID (103064600).
Step 3: L-Kynurenine <=> 3-Hydroxy-L-kynurenine. L-Kynurenine + Oxygen + NADPH + H+ <=> 3-Hydroxy-L-kynurenine + NADP+ + H2O (R01960, EC 1.14.13.9). Catalysed by kynurenine 3-monooxygenase: KMO (103049669).
Step 4: 3-Hydroxy-L-kynurenine <=> 3-Hydroxyanthranilate. 3-Hydroxy-L-kynurenine + H2O <=> 3-Hydroxyanthranilate + L-Alanine (R02668, EC 3.7.1.3). Catalysed by kynureninase: KYNU (103055247), 103059530.
Step 5: 3-Hydroxyanthranilate <=> 2-Amino-3-carboxymuconate semialdehyde. 3-Hydroxyanthranilate + Oxygen <=> 2-Amino-3-carboxymuconate semialdehyde (R02665, EC 1.13.11.6). Catalysed by 3-hydroxyanthranilate 3,4-dioxygenase: HAAO (103049607).
Step 6: 2-Amino-3-carboxymuconate semialdehyde <=> Quinolinate. Quinolinate + H2O <=> 2-Amino-3-carboxymuconate semialdehyde (R04293). Non-enzymatic.
Step 7: Quinolinate <=> Nicotinate D-ribonucleotide. Nicotinate D-ribonucleotide + Diphosphate + CO2 <=> Quinolinate + 5-Phospho-alpha-D-ribose 1-diphosphate (R03348, EC 2.4.2.19). Catalysed by nicotinate-nucleotide pyrophosphorylase (carboxylating): QPRT (103065408).
Step 8: Nicotinate D-ribonucleotide <=> Deamino-NAD+. ATP + Nicotinate D-ribonucleotide <=> Diphosphate + Deamino-NAD+ (R03005, EC 2.7.7.1, 2.7.7.18). Catalysed by nicotinamide mononucleotide adenylyltransferase: NMNAT2 (103051489), NMNAT1 (103057707), NMNAT3 (103068056).
Step 9: Deamino-NAD+ <=> NAD+. ATP + Deamino-NAD+ + L-Glutamine + H2O <=> AMP + Diphosphate + NAD+ + L-Glutamate (R00257, EC 6.3.5.1). Catalysed by NAD+ synthase (glutamine-hydrolysing): NADSYN1 (103061746).

[C19-Steroid hormone biosynthesis (androgen backdoor pathway), pregnenolone => androsterone => dihydrotestosterone (module M00977, complete in this genome)]
Step 1: Pregnenolone <=> 17alpha-Hydroxypregnenolone. Pregnenolone + [Reduced NADPH---hemoprotein reductase] + Oxygen <=> 17alpha-Hydroxypregnenolone + [Oxidized NADPH---hemoprotein reductase] + H2O (R03783, EC 1.14.14.19). Catalysed by steroid 17alpha-monooxygenase / 17alpha-hydroxyprogesterone deacetylase: CYP17A1 (103063631).
Step 2: 17alpha-Hydroxypregnenolone <=> 17alpha-Hydroxyprogesterone. 17alpha-Hydroxypregnenolone + NAD+ <=> 17alpha-Hydroxyprogesterone + NADH + H+ (R03327, EC 1.1.1.145, 5.3.3.1). Catalysed by 3beta-hydroxy-Delta5-steroid dehydrogenase / steroid Delta-isomerase: 103067418.
Step 3: 17alpha-Hydroxyprogesterone <=> 5alpha-Pregnan-17alpha-ol-3,20-dione. 5alpha-Pregnan-17alpha-ol-3,20-dione + NADP+ <=> 17alpha-Hydroxyprogesterone + NADPH + H+ (R13215, EC 1.3.1.22). Catalysed by 3-oxo-5-alpha-steroid 4-dehydrogenase 1: SRD5A1 (103065332).
Step 4: 5alpha-Pregnan-17alpha-ol-3,20-dione <=> 5alpha-Pregnane-3alpha,17alpha-diol-20-one. 5alpha-Pregnan-17alpha-ol-3,20-dione + NADH + H+ <=> 5alpha-Pregnane-3alpha,17alpha-diol-20-one + NAD+ (R13216, EC 1.1.1.239). Catalysed by 17beta-estradiol 17-dehydrogenase / all-trans-retinol dehydrogenase (NAD+) / 3alpha(17beta)-hydroxysteroid dehydrogenase (NAD+): 103063622.
Step 5: 5alpha-Pregnane-3alpha,17alpha-diol-20-one <=> Androsterone. 5alpha-Pregnane-3alpha,17alpha-diol-20-one + [Reduced NADPH---hemoprotein reductase] + Oxygen <=> Androsterone + Acetate + [Oxidized NADPH---hemoprotein reductase] + H2O (R13218, EC 1.14.14.32). Catalysed by steroid 17alpha-monooxygenase / 17alpha-hydroxyprogesterone deacetylase: CYP17A1.
Step 6: Androsterone <=> Androstan-3alpha,17beta-diol. Androstan-3alpha,17beta-diol + NAD+ <=> Androsterone + NADH + H+ (R13039, EC 1.1.1.-). Catalysed by hydroxysteroid 17beta dehydrogenase 11: 103063064. Alternatively: Androsterone + NADPH + H+ <=> Androstan-3alpha,17beta-diol + NADP+ (R13219, EC 1.1.1.64). Catalysed by testosterone 17beta-dehydrogenase (NADP+): HSD17B3 (103062335).
Step 7: Androstan-3alpha,17beta-diol <=> Dihydrotestosterone. Androstan-3alpha,17beta-diol + NAD+ <=> Dihydrotestosterone + NADH + H+ (R04330, EC 1.1.1.239, 1.1.1.-). Catalysed by 17beta-estradiol 17-dehydrogenase / all-trans-retinol dehydrogenase (NAD+) / 3alpha(17beta)-hydroxysteroid dehydrogenase (NAD+): 103063622; 11-cis-retinol dehydrogenase / 3alpha-hydroxysteroid dehydrogenase: RDH5 (103065660); retinol dehydrogenase / 3alpha-hydroxysteroid dehydrogenase: DHRS9 (103061486).

[Ubiquinone biosynthesis, eukaryotes, 4-hydroxybenzoate + polyprenyl-PP => ubiquinone (module M00128, complete in this genome)]
Step 1: 4-Hydroxybenzoate + all-trans-Polyprenyl diphosphate <=> 4-Hydroxy-3-polyprenylbenzoate. all-trans-Polyprenyl diphosphate + 4-Hydroxybenzoate <=> 4-Hydroxy-3-polyprenylbenzoate + Diphosphate (R05000, EC 2.5.1.39). Catalysed by 4-hydroxybenzoate polyprenyltransferase: COQ2 (103051851).
Step 2: 4-Hydroxy-3-polyprenylbenzoate <=> 3,4-Dihydroxy-5-polyprenylbenzoate. 4-Hydroxy-3-polyprenylbenzoate + 2 Reduced [2Fe-2S] ferredoxin + Oxygen + 2 H+ <=> 3,4-Dihydroxy-5-polyprenylbenzoate + 2 Oxidized [2Fe-2S] ferredoxin + H2O (R08770, EC 1.14.15.45). Catalysed by 4-hydroxy-3-polyprenylbenzoate 5-hydroxylase / 2-methoxy-6-polyprenylphenol 4-hydroxylase: COQ6 (103055841).
Step 3: 3,4-Dihydroxy-5-polyprenylbenzoate <=> 3-Methoxy-4-hydroxy-5-polyprenylbenzoate. 3,4-Dihydroxy-5-polyprenylbenzoate + S-Adenosyl-L-methionine <=> 3-Methoxy-4-hydroxy-5-polyprenylbenzoate + S-Adenosyl-L-homocysteine (R08771, EC 2.1.1.114). Catalysed by polyprenyldihydroxybenzoate methyltransferase / 3-demethylubiquinol 3-O-methyltransferase: COQ3 (103065538).
Step 4: 3-Methoxy-4-hydroxy-5-polyprenylbenzoate <=> 2-Polyprenyl-6-methoxyphenol. 3-Methoxy-4-hydroxy-5-polyprenylbenzoate <=> 2-Polyprenyl-6-methoxyphenol + CO2 (R08772, EC 4.1.1.130). Catalysed by 4-hydroxy-3-methoxy-5-polyprenylbenzoate decarboxylase: COQ4 (103055059).
Step 5: 2-Polyprenyl-6-methoxyphenol <=> 2-Methoxy-6-all-trans-polyprenyl-1,4-benzoquinol. 2-Polyprenyl-6-methoxyphenol + 2 Reduced [2Fe-2S] ferredoxin + Oxygen + 2 H+ <=> 2-Methoxy-6-all-trans-polyprenyl-1,4-benzoquinol + 2 Oxidized [2Fe-2S] ferredoxin + H2O (R13426, EC 1.14.15.46). Catalysed by 4-hydroxy-3-polyprenylbenzoate 5-hydroxylase / 2-methoxy-6-polyprenylphenol 4-hydroxylase: COQ6.
Step 6: 2-Methoxy-6-all-trans-polyprenyl-1,4-benzoquinol <=> 5-Methoxy-2-methyl-3-(all-trans-polyprenyl)benzene-1,4-diol. S-Adenosyl-L-methionine + 2-Methoxy-6-all-trans-polyprenyl-1,4-benzoquinol <=> S-Adenosyl-L-homocysteine + 5-Methoxy-2-methyl-3-(all-trans-polyprenyl)benzene-1,4-diol (R09737, EC 2.1.1.201). Catalysed by 2-methoxy-6-polyprenyl-1,4-benzoquinol methylase: 103063681.
Step 7: 5-Methoxy-2-methyl-3-(all-trans-polyprenyl)benzene-1,4-diol => 2-Polyprenyl-3-methyl-6-methoxy-1,4-benzoquinone. Reaction R13456. No gene is listed for this step.
Step 8: 2-Polyprenyl-3-methyl-6-methoxy-1,4-benzoquinone <=> 2-Polyprenyl-3-methyl-5-hydroxy-6-methoxy-1,4-benzoquinone. 2-Polyprenyl-3-methyl-6-methoxy-1,4-benzoquinone + NADH + Oxygen <=> 2-Polyprenyl-3-methyl-5-hydroxy-6-methoxy-1,4-benzoquinone + NAD+ + H2O (R13408, EC 1.14.13.253). Catalysed by 3-demethoxyubiquinone 3-hydroxylase (NADH): COQ7 (103061387).
Step 9: 2-Polyprenyl-3-methyl-5-hydroxy-6-methoxy-1,4-benzoquinone <=> Ubiquinone. 2-Polyprenyl-3-methyl-5-hydroxy-6-methoxy-1,4-benzoquinone + S-Adenosyl-L-methionine <=> Ubiquinone + S-Adenosyl-L-homocysteine (R08781, EC 2.1.1.64). Catalysed by polyprenyldihydroxybenzoate methyltransferase / 3-demethylubiquinol 3-O-methyltransferase: COQ3.

[Ascorbate biosynthesis, animals, glucose-1P => ascorbate (module M00129, complete in this genome)]
Step 1: D-Glucose 1-phosphate <=> UDP-glucose. UTP + D-Glucose 1-phosphate <=> Diphosphate + UDP-glucose (R00289, EC 2.7.7.9). Catalysed by UTP--glucose-1-phosphate uridylyltransferase: UGP2 (103058635).
Step 2: UDP-glucose <=> UDP-glucuronate. Reaction R00286 (UGDH), as in step 1 of module M00014.
Step 3: UDP-glucuronate <=> beta-D-Glucuronoside. Reaction R01383 (UGT2A2, 103068173), as in step 2 of module M00014.
Step 4: beta-D-Glucuronoside <=> D-Glucuronate. Reaction R01478 (GUSB, KL), as in step 3 of module M00014.
Step 5: D-Glucuronate <=> L-Gulonate. Reaction R01481 (AKR1A1), as in step 4 of module M00014.
Step 6: L-Gulonate <=> L-Gulono-1,4-lactone. L-Gulono-1,4-lactone + H2O <=> L-Gulonate (R02933, EC 3.1.1.17). Catalysed by gluconolactonase: RGN (103064686).
Step 7: L-Gulono-1,4-lactone => Ascorbate. L-Gulono-1,4-lactone + Oxygen <=> L-xylo-Hexulonolactone + Hydrogen peroxide (R03184, EC 1.1.3.8). Catalysed by L-gulonolactone oxidase: 103058013. Then: Ascorbate <=> L-xylo-Hexulonolactone (R00647). Non-enzymatic. Alternatively: L-Gulono-1,4-lactone + Oxygen <=> Ascorbate + Hydrogen peroxide (R10053, EC 1.1.3.8). Catalysed by L-gulonolactone oxidase: 103058013.

[Tryptophan metabolism, tryptophan => kynurenine => 2-aminomuconate (module M00038, complete in this genome)]
Step 1: L-Tryptophan <=> L-Formylkynurenine. Reaction R00678 (TDO2, IDO2), as in step 1 of module M00912.
Step 2: L-Formylkynurenine <=> L-Kynurenine. Reaction R01959 (AFMID), as in step 2 of module M00912.
Step 3: L-Kynurenine <=> 3-Hydroxy-L-kynurenine. Reaction R01960 (KMO), as in step 3 of module M00912.
Step 4: 3-Hydroxy-L-kynurenine <=> 3-Hydroxyanthranilate. Reaction R02668 (KYNU, 103059530), as in step 4 of module M00912.
Step 5: 3-Hydroxyanthranilate <=> 2-Amino-3-carboxymuconate semialdehyde. Reaction R02665 (HAAO), as in step 5 of module M00912.
Step 6: 2-Amino-3-carboxymuconate semialdehyde <=> 2-Aminomuconate semialdehyde. 2-Amino-3-carboxymuconate semialdehyde <=> 2-Aminomuconate semialdehyde + CO2 (R04323, EC 4.1.1.45). Catalysed by aminocarboxymuconate-semialdehyde decarboxylase: ACMSD (103062055).
Step 7: 2-Aminomuconate semialdehyde <=> 2-Aminomuconate. 2-Aminomuconate semialdehyde + NAD+ + H2O <=> 2-Aminomuconate + H+ + NADH (R03889, EC 1.2.1.32). Catalysed by aminomuconate-semialdehyde dehydrogenase: ALDH8A1 (103067919).

[C5 isoprenoid biosynthesis, mevalonate pathway (module M00095, complete in this genome)]
Step 1: Acetyl-CoA <=> Acetoacetyl-CoA. Reaction R00238 (ACAT2, ACAT1, ACAA2, HADHB, ACAA1), as in step 28 of module M00087.
Step 2: Acetoacetyl-CoA + Acetyl-CoA <=> (S)-3-Hydroxy-3-methylglutaryl-CoA. (S)-3-Hydroxy-3-methylglutaryl-CoA + CoA <=> Acetyl-CoA + H2O + Acetoacetyl-CoA (R01978, EC 2.3.3.10). Catalysed by hydroxymethylglutaryl-CoA synthase: HMGCS2 (103052046), HMGCS1 (103057279).
Step 3: (S)-3-Hydroxy-3-methylglutaryl-CoA <=> (R)-Mevalonate. (R)-Mevalonate + CoA + 2 NADP+ <=> (S)-3-Hydroxy-3-methylglutaryl-CoA + 2 NADPH + 2 H+ (R02082, EC 1.1.1.34). Catalysed by hydroxymethylglutaryl-CoA reductase (NADPH): HMGCR (103059006).
Step 4: (R)-Mevalonate <=> (R)-5-Phosphomevalonate. ATP + (R)-Mevalonate <=> ADP + (R)-5-Phosphomevalonate (R02245, EC 2.7.1.36). Catalysed by mevalonate kinase: MVK (103058488).
Step 5: (R)-5-Phosphomevalonate <=> (R)-5-Diphosphomevalonate. ATP + (R)-5-Phosphomevalonate <=> ADP + (R)-5-Diphosphomevalonate (R03245, EC 2.7.4.2). Catalysed by phosphomevalonate kinase: PMVK (103061857).
Step 6: (R)-5-Diphosphomevalonate <=> Isopentenyl diphosphate. ATP + (R)-5-Diphosphomevalonate <=> ADP + Orthophosphate + Isopentenyl diphosphate + CO2 (R01121, EC 4.1.1.33). Catalysed by diphosphomevalonate decarboxylase: MVD (103052529).
Step 7: Isopentenyl diphosphate <=> Dimethylallyl diphosphate (R01123, EC 5.3.3.2). Catalysed by isopentenyl-diphosphate Delta-isomerase: IDI1 (103058764).

[Steroid hormone biosynthesis, cholesterol => pregnenolone => progesterone (module M00107, complete in this genome)]
Step 1: Cholesterol <=> 20alpha-Hydroxycholesterol. Cholesterol + Oxygen + 2 H+ + 2 Reduced adrenal ferredoxin <=> 20alpha-Hydroxycholesterol + H2O + 2 Oxidized adrenal ferredoxin (R01454, EC 1.14.15.6). Catalysed by cholesterol monooxygenase (side-chain-cleaving): CYP11A1 (103056955).
Step 2: 20alpha-Hydroxycholesterol <=> 20alpha,22beta-Dihydroxycholesterol. 20alpha-Hydroxycholesterol + Oxygen + 2 Reduced adrenal ferredoxin + 2 H+ <=> 20alpha,22beta-Dihydroxycholesterol + H2O + 2 Oxidized adrenal ferredoxin (R04854, EC 1.14.15.6). Catalysed by cholesterol monooxygenase (side-chain-cleaving): CYP11A1.
Step 3: From the substrate of step 1: Cholesterol <=> 22(R)-Hydroxycholesterol. Cholesterol + Oxygen + 2 Reduced adrenal ferredoxin + 2 H+ <=> 22(R)-Hydroxycholesterol + H2O + 2 Oxidized adrenal ferredoxin (R02723, EC 1.14.15.6). Catalysed by cholesterol monooxygenase (side-chain-cleaving): CYP11A1.
Step 4: 22(R)-Hydroxycholesterol <=> 20alpha,22beta-Dihydroxycholesterol. 22(R)-Hydroxycholesterol + Oxygen + 2 Reduced adrenal ferredoxin + 2 H+ <=> 20alpha,22beta-Dihydroxycholesterol + H2O + 2 Oxidized adrenal ferredoxin (R04855, EC 1.14.15.6). Catalysed by cholesterol monooxygenase (side-chain-cleaving): CYP11A1.
Step 5: 20alpha,22beta-Dihydroxycholesterol <=> Pregnenolone. 20alpha,22beta-Dihydroxycholesterol + Oxygen + 2 Reduced adrenal ferredoxin + 2 H+ <=> 4-Methylpentanal + Pregnenolone + 2 H2O + 2 Oxidized adrenal ferredoxin (R03933, EC 1.14.15.6). Catalysed by cholesterol monooxygenase (side-chain-cleaving): CYP11A1.
Step 6: Pregnenolone <=> Progesterone. Pregnenolone + NAD+ <=> Progesterone + NADH + H+ (R02216, EC 1.1.1.145, 5.3.3.1). Catalysed by 3beta-hydroxy-Delta5-steroid dehydrogenase / steroid Delta-isomerase: 103067418.

[C19/C18-Steroid hormone biosynthesis, pregnenolone => androstenedione => estrone (module M00110, complete in this genome)]
Step 1: Pregnenolone <=> 17alpha-Hydroxypregnenolone. Reaction R03783 (CYP17A1), as in step 1 of module M00977.
